Path2Models BMID000000140876: Purine metabolism
Organism: Amycolatopsis mediterranei S699
87 reactions and 81 genes.
The model assigns no subsystems; reactions are grouped by the KEGG pathway of their KEGG reaction, so a group may be only a fragment of its pathway. Arrows are two-way because the pipeline did not curate directions.

- pyruvate + ATP <=> H(+) + ADP + phosphoenolpyruvate in the intracellular. ATP:pyruvate 2-O-phosphotransferase (EC 2.7.1.40), encoded by pyk or ndk or RAM_RS27240. KEGG R00200.
- H(+) + pyruvate + GTP <=> H(+) + GDP(2-) + phosphoenolpyruvate in the intracellular. GTP:pyruvate 2-O-phosphotransferase (EC 2.7.1.40), encoded by pyk or ndk. KEGG R00430.
- thioredoxin + GDP(2-) <=> thioredoxin disulfide + H2O + dGDP in the intracellular. 2'-Deoxyguanosine 5'-diphosphate:oxidized-thioredoxin 2'-oxidoreductase (EC 1.17.4.1), encoded by RAM_RS12075 or RAM_RS14505 or RAM_RS14510 or RAM_RS42765. KEGG R02019.
- dGDP + ADP <=> ATP + dGMP(2-) in the intracellular. ATP:dGMP phosphotransferase (EC 2.7.4.12, 2.7.4.8), encoded by gmk. KEGG R02090.
- H2O + dGMP(2-) <=> 2'-deoxyguanosine + phosphate in the intracellular. 2'-Deoxyguanosine 5'-monophosphate phosphohydrolase (EC 3.1.3.2, 3.1.3.31, 3.1.3.5, 3.1.3.6, 3.6.1.11), encoded by surE or surE or RAM_RS46270. KEGG R01968.
- guanine + 2-deoxy-alpha-D-ribose 1-phosphate(2-) <=> 2'-deoxyguanosine + phosphate in the intracellular. Deoxyguanosine:orthophosphate ribosyltransferase (EC 2.4.2.1, 2.4.2.4), encoded by RAM_RS04605. KEGG R01969.
- H2O + dGTP(3-) <=> H(+) + triphosphate(4-) + 2'-deoxyguanosine in the intracellular. dGTP triphosphohydrolase (EC 3.1.5.1), encoded by RAM_RS14405 or RAM_RS33175. KEGG R01856.
- H(+) + dGMP(2-) + ADP <=> ATP + 2'-deoxyguanosine in the intracellular. ATP:deoxyguanosine 5'-phosphotransferase (EC 2.7.1.113, 2.7.1.74), encoded by surE or surE or RAM_RS46270. KEGG R01967.
- H2O + dGTP(3-) <=> H(+) + diphosphate(3-) + dGMP(2-) in the intracellular. 2'-Deoxyguanosine 5'-triphosphate diphosphohydrolase (EC 3.5.4.25, 3.6.1.-, 3.6.1.19, 3.6.1.23, 3.6.1.55, 3.6.1.56), encoded by rdgB or RAM_RS41360. KEGG R01855.
- H2O + L-glutamine zwitterion + 5-phosphoribosyl diphosphate <=> diphosphate(3-) + 5-phosphonato-D-ribosylaminium(1-) + L-glutamate in the intracellular. 5-phosphoribosylamine:diphosphate phospho-alpha-D-ribosyltransferase (glutamate-amidating) (EC 2.4.2.14), encoded by purF or purF. KEGG R01072.
- H2O + 5'-xanthylate(2-) + ATP + L-glutamine zwitterion <=> 2 H(+) + diphosphate(3-) + GMP(3-) + AMP + L-glutamate in the intracellular. Xanthosine-5'-phosphate:L-glutamine amido-ligase (AMP-forming) (EC 6.3.4.1, 6.3.5.2), encoded by guaA. KEGG R01231.
- H2O + ATP + L-glutamine zwitterion + N(2)-formyl-N(1)-(5-phospho-D-ribosyl)glycinamide(2-) <=> H(+) + 2-(Formamido)-N1-(5-prime-phosphoribosyl)acetamidine + ADP + L-glutamate + phosphate in the intracellular. 5'-Phosphoribosylformylglycinamide:L-glutamine amido-ligase (ADP-forming) (EC 6.3.5.3), encoded by purL or purQ or purS. KEGG R04463.
- H(+) + ATP + 2-(Formamido)-N1-(5-prime-phosphoribosyl)acetamidine <=> H(+) + 5-amino-1-(5-phosphonato-D-ribosyl)imidazol-3-ium + ADP + phosphate in the intracellular. 2-(Formamido)-N1-(5-phosphoribosyl)acetamidine cyclo-ligase (ADP-forming) (EC 6.3.3.1), encoded by purM. KEGG R04208.
- 2 H(+) + 5-carboxylatoamino-1-(5-O-phosphonato-D-ribosyl)imidazole(3-) + ADP + phosphate <=> ATP + 5-amino-1-(5-phosphonato-D-ribosyl)imidazol-3-ium + bicarbonate in the intracellular. 5-amino-1-(5-phospho-D-ribosyl)imidazole:carbon-dioxide ligase (ADP-forming) (EC 6.3.4.18), encoded by RAM_RS05025. KEGG R07404.
- 2 H(+) + diphosphate(3-) + GMP(3-) + AMP <=> NH4(+) + 5'-xanthylate(2-) + ATP in the intracellular. Xanthosine-5'-phosphate:ammonia ligase (AMP-forming) (EC 6.3.4.1, 6.3.5.2), encoded by guaA. KEGG R01230.
- H(+) + H2O + 2'-deoxyadenosine <=> NH4(+) + 2'-deoxyinosine in the intracellular. Deoxyadenosine aminohydrolase (EC 3.5.4.17, 3.5.4.4), encoded by RAM_RS04380 or add or RAM_RS23440 or add. KEGG R02556.
- hypoxanthine + 2-deoxy-alpha-D-ribose 1-phosphate(2-) <=> phosphate + 2'-deoxyinosine in the intracellular. Deoxyinosine:orthophosphate ribosyltransferase (EC 2.4.2.1, 2.4.2.4), encoded by RAM_RS04605. KEGG R02748.
- H(+) + H2O + adenosine <=> NH4(+) + inosine in the intracellular. Adenosine aminohydrolase (EC 3.5.4.4), encoded by RAM_RS04380 or add or RAM_RS23440 or add. KEGG R01560.
- inosine + phosphate <=> IMP(2-) + H2O in the intracellular. Inosine 5'-monophosphate phosphohydrolase (EC 3.1.3.1, 3.1.3.31, 3.1.3.5), encoded by surE or surE or RAM_RS46270. KEGG R01126.
- H(+) + IMP(2-) + L-aspartate(1-) + GTP <=> 2 H(+) + GDP(2-) + N(6)-(1,2-dicarboxylatoethyl)-AMP(4-) + phosphate in the intracellular. IMP:L-aspartate ligase (GDP-forming) (EC 6.3.4.4), encoded by RAM_RS45800. KEGG R01135.
- AMP + fumarate(2-) <=> N(6)-(1,2-dicarboxylatoethyl)-AMP(4-) in the intracellular. N6-(1,2-dicarboxyethyl)AMP AMP-lyase (fumarate-forming) (EC 4.3.2.2), encoded by purB. KEGG R01083.
- H(+) + GMP(3-) + ATP <=> GDP(2-) + ADP in the intracellular. ATP:GMP phosphotransferase (EC 2.7.4.8), encoded by gmk. KEGG R00332.
- A 3'-phosphopolynucleotide + phosphate <=> GDP(2-) + A 3'-phosphopolynucleotide in the intracellular. polyribonucleotide:phosphate guanylyltransferase (EC 2.7.7.8), encoded by RAM_RS31770. KEGG R00439.
- A 3'-phosphopolynucleotide + phosphate <=> A 3'-phosphopolynucleotide + ADP in the intracellular. polyribonucleotide:phosphate adenylyltransferase (EC 2.7.7.8), encoded by RAM_RS31770. KEGG R00437.
- ATP + A 3'-phosphopolynucleotide <=> diphosphate(3-) + A 3'-phosphopolynucleotide in the intracellular. ATP:polynucleotide adenylyltransferase (EC 2.7.7.19, 2.7.7.48, 2.7.7.6), encoded by rpoB or RAM_RS03355 or RAM_RS03610 or rpoZ. KEGG R00435.
- A 3'-phosphopolynucleotide + GTP <=> diphosphate(3-) + A 3'-phosphopolynucleotide in the intracellular. GTP:RNA guanylyltransferase (DNA-directed) (EC 2.7.7.48, 2.7.7.6), encoded by rpoB or RAM_RS03355 or RAM_RS03610 or rpoZ. KEGG R00441.
- diphosphate(3-) + DNA <=> dATP + DNA in the intracellular. Deoxyadenosine 5'-triphosphate:DNA deoxynucleotidyltransferase (DNA-directed) (EC 2.7.7.7), encoded by dnaN or RAM_RS00870 or dnaE or RAM_RS11145 or polA or holA or RAM_RS35105 or RAM_RS44250 or RAM_RS44490 or RAM_RS44900. KEGG R00375.
- ATP + dADP <=> dATP + ADP in the intracellular. ATP:dADP phosphotransferase (EC 2.7.4.6), encoded by ndk or pyk. KEGG R01137.
- pyruvate + dATP <=> H(+) + dADP + phosphoenolpyruvate in the intracellular. dATP:pyruvate 2-O-phosphotransferase (EC 2.7.1.40), encoded by pyk or ndk. KEGG R01138.
- thioredoxin + ADP <=> thioredoxin disulfide + H2O + dADP in the intracellular. 2'-Deoxyadenosine 5'-diphosphate:oxidized-thioredoxin 2'-oxidoreductase (EC 1.17.4.1), encoded by RAM_RS12075 or RAM_RS14505 or RAM_RS14510 or RAM_RS42765. KEGG R02017.
- dADP + ADP <=> ATP + dAMP in the intracellular. ATP:dAMP phosphotransferase (EC 2.7.4.11, 2.7.4.3), encoded by RAM_RS03570. KEGG R01547.
- H2O + dAMP <=> 2'-deoxyadenosine + phosphate in the intracellular. 2'-Deoxyadenosine 5'-monophosphate phosphohydrolase (EC 3.1.3.5), encoded by surE or surE or RAM_RS46270. KEGG R02088.
- adenine + 2-deoxy-alpha-D-ribose 1-phosphate(2-) <=> 2'-deoxyadenosine + phosphate in the intracellular. Deoxyadenosine:orthophosphate ribosyltransferase (EC 2.4.2.1, 2.4.2.4), encoded by RAM_RS04605. KEGG R02557.
- H(+) + dAMP + ADP <=> ATP + 2'-deoxyadenosine in the intracellular. ATP:deoxyadenosine 5'-phosphotransferase (EC 2.7.1.74, 2.7.1.76), encoded by surE or surE or RAM_RS46270. KEGG R02089.
- pyruvate + dGTP(3-) <=> H(+) + dGDP + phosphoenolpyruvate in the intracellular. dGTP:pyruvate 2-O-phosphotransferase (EC 2.7.1.40), encoded by pyk or ndk. KEGG R01858.
- H(+) + ATP + dGDP <=> dGTP(3-) + ADP in the intracellular. ATP:dGDP phosphotransferase (EC 2.7.4.6), encoded by ndk or pyk. KEGG R01857.
- diphosphate(3-) + DNA <=> dGTP(3-) + DNA in the intracellular. Deoxyguanosine 5'-triphosphate:DNA deoxynucleotidyltransferase (DNA-directed) (EC 2.7.7.7), encoded by dnaN or RAM_RS00870 or dnaE or RAM_RS11145 or polA or holA or RAM_RS35105 or RAM_RS44250 or RAM_RS44490 or RAM_RS44900. KEGG R00376.
- adenine + 5-phosphoribosyl diphosphate <=> diphosphate(3-) + AMP in the intracellular. AMP:diphosphate phospho-D-ribosyltransferase (EC 2.4.2.7, 2.4.2.8), encoded by RAM_RS26575 or RAM_RS37060. KEGG R00190.
- hypoxanthine + 5-phosphoribosyl diphosphate <=> diphosphate(3-) + IMP(2-) in the intracellular. IMP:diphosphate phospho-D-ribosyltransferase (EC 2.4.2.8), encoded by hpt. KEGG R01132.
- H(+) + NADH(2-) + 5'-xanthylate(2-) <=> IMP(2-) + H2O + NAD(+) in the intracellular. IMP:NAD+ oxidoreductase (EC 1.1.1.205), encoded by guaB or RAM_RS03935 or guaB1. KEGG R01130.
- H2O + ITP(3-) <=> H(+) + diphosphate(3-) + IMP(2-) in the intracellular. Inosine 5'-triphosphate pyrophosphohydrolase (EC 3.6.1.-, 3.6.1.19, 3.6.1.8), encoded by rdgB or RAM_RS41360. KEGG R00720.
- IMP(2-) + H2O <=> 5-formamido-1-(5-phospho-D-ribosyl)imidazole-4-carboxamide(2-) in the intracellular. IMP 1,2-hydrolase (decyclizing) (EC 2.1.2.3, 3.5.4.10), encoded by purH. KEGG R01127.
- 10-formyltetrahydrofolate(2-) + 5-amino-1-(5-phospho-D-ribosyl)imidazole-4-carboxamide(2-) <=> 5-formamido-1-(5-phospho-D-ribosyl)imidazole-4-carboxamide(2-) + (6S)-5,6,7,8-tetrahydrofolate in the intracellular. 10-Formyltetrahydrofolate:5'-phosphoribosyl-5-amino-4-imidazolecarboxamide formyltransferase (EC 2.1.2.3), encoded by purH or purN. KEGG R04560.
- ATP + 5-amino-1-(5-phospho-D-ribosyl)imidazole-4-carboxamide(2-) + formate <=> 5-formamido-1-(5-phospho-D-ribosyl)imidazole-4-carboxamide(2-) + ADP + phosphate in the intracellular. 5-formaminoimidazole-4-carboxamide-1-beta-D-ribofuranosyl 5'-monophosphate synthetase (EC 6.3.4.-), encoded by purH. KEGG R06975.
- H(+) + N(2)-formyl-N(1)-(5-phospho-D-ribosyl)glycinamide(2-) + (6S)-5,6,7,8-tetrahydrofolate <=> 10-formyltetrahydrofolate(2-) + N(1)-(5-phospho-D-ribosyl)glycinamide(1-) in the intracellular. 10-Formyltetrahydrofolate:5'-phosphoribosylglycinamide formyltransferase (EC 2.1.2.2), encoded by purN or purH. KEGG R04325.
- H(+) + N(1)-(5-phospho-D-ribosyl)glycinamide(1-) + ADP + phosphate <=> glycine + ATP + 5-phosphonato-D-ribosylaminium(1-) in the intracellular. 5-Phospho-D-ribosylamine:glycine ligase (ADP-forming) (EC 6.3.4.13), encoded by purD. KEGG R04144.
- hypoxanthine + D-ribose 5-phosphate <=> IMP(2-) + H2O in the intracellular. 5'-Inosinate phosphoribohydrolase (EC 3.2.2.12), encoded by hpt. KEGG R01128.
- 9H-xanthine + 5-phosphoribosyl diphosphate <=> diphosphate(3-) + 5'-xanthylate(2-) in the intracellular. XMP:pyrophosphate phosphoribosyltransferase (EC 2.4.2.22, 2.4.2.8), encoded by hpt. KEGG R02142.
- guanine + 5-phosphoribosyl diphosphate <=> diphosphate(3-) + GMP(3-) in the intracellular. GMP:diphosphate 5-phospho-alpha-D-ribosyltransferase (EC 2.4.2.22, 2.4.2.7, 2.4.2.8), encoded by hpt or RAM_RS26575 or RAM_RS37060. KEGG R01229.
- guanosine + phosphate <=> GMP(3-) + H2O in the intracellular. Guanosine 5'-monophosphate phosphohydrolase (EC 3.1.3.1, 3.1.3.2, 3.1.3.25, 3.1.3.31, 3.1.3.5, 3.1.3.6, 3.6.1.11), encoded by surE or surE or RAM_RS46270. KEGG R01227.
- H2O + GTP <=> H(+) + diphosphate(3-) + GMP(3-) in the intracellular. GTP diphosphohydrolase (diphosphate-forming) (EC 3.5.4.25, 3.6.1.19, 3.6.1.55, 3.6.1.8, 3.6.1.9), encoded by rdgB or RAM_RS41360. KEGG R00426.
- H(+) + ATP + sulfate <=> diphosphate(3-) + adenosine 5'-phosphosulfate in the intracellular. ATP:sulfate adenylyltransferase (EC 2.7.7.4), encoded by cysC or cysD or cysD. KEGG R00529.
- H(+) + 3'-phosphoadenosine-5'-phosphosulfate + ADP <=> adenosine 5'-phosphosulfate + ATP in the intracellular. ATP:adenylylsulfate 3'-phosphotransferase (EC 2.7.1.25), encoded by cysC. KEGG R00509.
- H(+) + diphosphate(3-) + 5'-xanthylate(2-) <=> XTP(3-) + H2O in the intracellular. XTP pyrophosphohydrolase (EC 3.6.1.-, 3.6.1.19), encoded by rdgB or RAM_RS41360. KEGG R02720.
- dITP + H2O <=> H(+) + diphosphate(3-) + dIMP in the intracellular. 2'-Deoxyinosine-5'-triphosphate pyrophosphohydrolase (EC 3.6.1.-, 3.6.1.19), encoded by rdgB or RAM_RS41360. KEGG R03531.
- 5-phosphoribosyl diphosphate + 5-amino-4-imidazolecarboxyamide <=> diphosphate(3-) + 5-amino-1-(5-phospho-D-ribosyl)imidazole-4-carboxamide(2-) in the intracellular. 1-(5'-Phosphoribosyl)-5-amino-4-imidazolecarboxamide:pyrophosphate phosphoribosyltransferase (EC 2.4.2.7), encoded by RAM_RS26575 or RAM_RS37060. KEGG R04378.
- (2S)-2-[5-amino-1-(5-O-phosphonato-beta-D-ribosyl)imidazole-4-carboxamido]succinate <=> 5-amino-1-(5-phospho-D-ribosyl)imidazole-4-carboxamide(2-) + fumarate(2-) in the intracellular. 1-(5'-Phosphoribosyl)-5-amino-4-(N-succinocarboxamide)-imidazole AMP-lyase (EC 4.3.2.2), encoded by purB. KEGG R04559.
- H2O + 5'-xanthylate(2-) <=> xanthosine + phosphate in the intracellular. Xanthosine 5'-phosphate phosphohydrolase (EC 3.1.3.5), encoded by surE or surE or RAM_RS46270. KEGG R02719.
- 9H-xanthine + alpha-D-ribose 1-phosphate(2-) <=> xanthosine + phosphate in the intracellular. Xanthosine:orthophosphate ribosyltransferase (EC 2.4.2.-, 2.4.2.1), encoded by RAM_RS04605. KEGG R02297.
- H2O + hypoxanthine + NAD(+) <=> H(+) + NADH(2-) + 9H-xanthine in the intracellular. hypoxanthine:NAD+ oxidoreductase (EC 1.1.1.204, 1.17.1.4), encoded by RAM_RS15320 or RAM_RS15325 or RAM_RS15330 or RAM_RS18315 or RAM_RS18320 or RAM_RS18325 or RAM_RS18705 or RAM_RS18720 or RAM_RS28925. KEGG R01768.
- H(+) + NADH(2-) + 7,9-dihydro-1H-purine-2,6,8(3H)-trione <=> 9H-xanthine + H2O + NAD(+) in the intracellular. xanthine:NAD+ oxidoreductase (EC 1.1.1.204, 1.17.1.4), encoded by RAM_RS15320 or RAM_RS15325 or RAM_RS15330 or RAM_RS18315 or RAM_RS18320 or RAM_RS18325 or RAM_RS18705 or RAM_RS18720 or RAM_RS28925. KEGG R02103.
- H(+) + NADH(2-) + dioxygen + 7,9-dihydro-1H-purine-2,6,8(3H)-trione <=> 5-hydroxyisouric acid + H2O + NAD(+) in the intracellular. urate,NADH:oxygen oxidoreductase (5-hydroxyisourate forming) (EC 1.14.13.113), encoded by pucL. KEGG R09514.
- H2O + dioxygen + 7,9-dihydro-1H-purine-2,6,8(3H)-trione <=> 5-hydroxyisouric acid + hydrogen peroxide in the intracellular. Urate:oxygen oxidoreductase (EC 1.7.3.3), encoded by pucL. KEGG R02106.
- H(+) + 5-hydroxy-2-oxo-4-ureido-2,5-dihydro-1H-imidazole-5-carboxylate <=> 5-hydroxyisouric acid + H2O in the intracellular. 5-hydroxyisourate amidohydrolase (EC 3.5.2.17), encoded by uraH. KEGG R06601.
- H2O + hypoxanthine + dioxygen <=> 9H-xanthine + hydrogen peroxide in the intracellular. Hypoxanthine:oxygen oxidoreductase (EC 1.17.1.4, 1.17.3.2, 1.2.3.11), encoded by RAM_RS15320 or RAM_RS15325 or RAM_RS15330 or RAM_RS18315 or RAM_RS18320 or RAM_RS18325 or RAM_RS18705 or RAM_RS18720 or RAM_RS28925. KEGG R01769.
- hydrogen peroxide + 7,9-dihydro-1H-purine-2,6,8(3H)-trione <=> 9H-xanthine + H2O + dioxygen in the intracellular. Xanthine:oxygen oxidoreductase (EC 1.17.3.2), encoded by RAM_RS15320 or RAM_RS15325 or RAM_RS15330 or RAM_RS18315 or RAM_RS18320 or RAM_RS18325 or RAM_RS18705 or RAM_RS18720 or RAM_RS28925. KEGG R02107.
- H(+) + GTP + ADP <=> ATP + GDP(2-) in the intracellular. ATP:GDP phosphotransferase (EC 2.7.4.6, 2.7.4.8), encoded by ndk or pyk. KEGG R00330.
- hypoxanthine + alpha-D-ribose 1-phosphate(2-) <=> inosine + phosphate in the intracellular. inosine:phosphate alpha-D-ribosyltransferase (EC 2.4.2.1, 2.4.2.15, 2.4.2.44), encoded by RAM_RS04605. KEGG R01863.
- 2 H(+) + urea + H2O <=> CO(2) + 2 NH4(+) in the intracellular. Urea amidohydrolase (EC 3.5.1.5), encoded by RAM_RS42540 or RAM_RS42545 or RAM_RS42550. KEGG R00131.
- H(+) + 5-hydroxy-2-oxo-4-ureido-2,5-dihydro-1H-imidazole-5-carboxylate <=> CO(2) + Allantoin in the intracellular. 2-oxo-4-hydroxy-4-carboxy-5-ureidoimidazoline decarboxylase (EC 4.1.1.-, 4.1.1.n1), encoded by uraD. KEGG R06604, R06605.
- H2O + Allantoin <=> H(+) + allantoate in the intracellular. Allantoin amidohydrolase (EC 3.5.2.5), encoded by allB. KEGG R02424, R02425.
- H2O + allantoate <=> urea + (-)-ureidoglycolate in the intracellular. Allantoate amidinohydrolase (EC 3.5.3.4), encoded by alc. KEGG R02422.
- H(+) + AMP + 5-phosphoribosyl diphosphate <=> ATP + D-ribose 5-phosphate in the intracellular. ATP:D-ribose-5-phosphate diphosphotransferase (EC 2.7.6.1), encoded by RAM_RS00415 or RAM_RS41465. KEGG R01049.
- H2O + ADP-D-ribose <=> 2 H(+) + AMP + D-ribose 5-phosphate in the intracellular. ADP-ribose ribophosphohydrolase (EC 3.6.1.-, 3.6.1.13, 3.6.1.21, 3.6.1.53), encoded by RAM_RS30240. KEGG R01054.
- H(+) + (2S)-2-[5-amino-1-(5-O-phosphonato-beta-D-ribosyl)imidazole-4-carboxamido]succinate + ADP + phosphate <=> ATP + L-aspartate(1-) + 5-amino-1-(5-phosphonato-D-ribosyl)imidazole-4-carboxylate in the intracellular. 1-(5-Phosphoribosyl)-5-amino-4-carboxyimidazole:L-aspartate ligase (ADP-forming) (EC 6.3.2.6), encoded by RAM_RS11045 or RAM_RS45610. KEGG R04591.
- 5-amino-1-(5-phosphonato-D-ribosyl)imidazole-4-carboxylate <=> 5-carboxylatoamino-1-(5-O-phosphonato-D-ribosyl)imidazole(3-) in the intracellular. 5-carboxyamino-1-(5-phospho-D-ribosyl)imidazole carboxymutase (EC 5.4.99.18), encoded by purE. KEGG R07405.
- ATP + ADP <=> ATP + ADP in the intracellular. ATP:ADP phosphatransferase (EC 2.4.2.12, 2.7.4.6, 3.6.4.10), encoded by ndk or pyk. KEGG R00124.
- AMP + ATP <=> 2 ADP in the intracellular. ATP:AMP phosphotransferase (EC 2.7.4.3), encoded by RAM_RS03570. KEGG R00127.
- H(+) + AMP + ADP <=> adenosine + ATP in the intracellular. ATP:adenosine 5'-phosphotransferase (EC 2.7.1.20, 2.7.1.74), encoded by RAM_RS11070 or surE or surE or RAM_RS46270. KEGG R00185.
- adenosine + phosphate <=> AMP + H2O in the intracellular. Adenosine 5'-monophosphate phosphohydrolase (EC 3.1.3.1, 3.1.3.2, 3.1.3.31, 3.1.3.5, 3.1.3.6, 3.6.1.11, 3.6.1.5, 3.6.1.9), encoded by surE or surE or RAM_RS46270 or RAM_RS11070. KEGG R00183.
- adenosine + phosphate <=> adenine + alpha-D-ribose 1-phosphate(2-) in the intracellular. Adenosine:phosphate alpha-D-ribosyltransferase (EC 2.4.2.1, 2.4.2.28), encoded by RAM_RS04605. KEGG R01561.
- H2O + adenosine <=> adenine + beta-D-ribose in the intracellular. Adenosine ribohydrolase (EC 3.2.2.1, 3.2.2.7, 3.2.2.8), encoded by RAM_RS04605. KEGG R01245.
- guanine + alpha-D-ribose 1-phosphate(2-) <=> guanosine + phosphate in the intracellular. guanosine:phosphate alpha-D-ribosyltransferase (EC 2.4.2.1, 2.4.2.15), encoded by RAM_RS04605. KEGG R02147.
- H(+) + ATP + IDP <=> ITP(3-) + ADP in the intracellular. ATP:IDP phosphotransferase (EC 2.7.4.6), encoded by ndk. KEGG R00722.
- 2 H(+) + guanosine 3',5'-bis(diphosphate) + phosphate <=> H(+) + guanosine 3'-diphosphate 5'-triphosphate + H2O in the intracellular. guanosine 3'-diphosphate 5'-triphosphate 5'-phosphohydrolase (EC 3.6.1.11, 3.6.1.40), encoded by RAM_RS02360 or RAM_RS41265. KEGG R03409.
- H(+) + AMP + guanosine 3'-diphosphate 5'-triphosphate <=> ATP + GTP in the intracellular. ATP:GTP 3'-diphosphotransferase (EC 2.7.6.5), encoded by RAM_RS26570. KEGG R00429.
- dIDP + ATP <=> dITP + ADP in the intracellular. ATP:dIDP phosphotransferase (EC 2.7.4.6), encoded by ndk. KEGG R03530.

Genes: pyk, ndk, RAM_RS27240, RAM_RS00415, RAM_RS41465, RAM_RS12075, RAM_RS14505, RAM_RS14510, RAM_RS42765, purF, purD, purN, purH, purM, purB, RAM_RS11045, RAM_RS45610, RAM_RS31770, rpoB, RAM_RS03355, RAM_RS03610, rpoZ, dnaN, RAM_RS00870, dnaE, RAM_RS11145, polA, holA, RAM_RS35105, RAM_RS44250, RAM_RS44490, RAM_RS44900, RAM_RS03570, RAM_RS45800, surE, RAM_RS46270, RAM_RS11070, RAM_RS26575, RAM_RS37060, RAM_RS04380, add, RAM_RS23440, RAM_RS04605, guaB, RAM_RS03935, guaB1, guaA, hpt, gmk, alc, allB, pucL, RAM_RS42540, RAM_RS42545, RAM_RS42550, uraH, RAM_RS02360, RAM_RS41265, RAM_RS26570, cysC, cysD, RAM_RS15320, RAM_RS15325, RAM_RS15330, RAM_RS18315, RAM_RS18320, RAM_RS18325, RAM_RS18705, RAM_RS18720, RAM_RS28925, purL, purQ, purS, rdgB, RAM_RS41360, RAM_RS14405, RAM_RS33175, RAM_RS30240, RAM_RS05025, purE, uraD